Anthocyanin biosynthesis in Lactobacillus gasseri 2016
Subsystem of Lactobacillus gasseri 2016 (Tjmoutinho/Lactobacillus), a genome-scale metabolic model of Lactobacillus gasseri 2016. It holds 6 reactions and 1 gene.
The model file names no subsystems; reactions are grouped by the subsystem or pathway that their identifiers have in BiGG, VMH, KEGG or MetaCyc, so a group may be only a fragment of its pathway.

- 4-Coumaroyl-CoA + Pelargonin <-> CoA + Pelargonidin 3-O-beta-D-glucoside 5-O-(6-coumaroyl-beta-D-glucoside) in the cytosol. hydroxycinnamoyl-CoA:anthocyanidin 3,5-diglucoside 5-O-glucoside-6'''-O-hydroxycinnamoyltransferase (EC 2.3.1.153), encoded by 1346615_._3_._peg_._841.
- Caffeoyl-CoA + Cyanin <-> CoA + Cyanidin 3-glucoside 5-caffeoylglucoside in the cytosol. hydroxycinnamoyl-CoA:anthocyanidin 3,5-diglucoside 5-O-glucoside-6'''-O-hydroxycinnamoyltransferase (EC 2.3.1.153), encoded by 1346615_._3_._peg_._841.
- Caffeoyl-CoA + Delphin <-> CoA + Delphinidin 3-glucoside 5-caffoyl-glucoside in the cytosol. hydroxycinnamoyl-CoA:anthocyanidin 3,5-diglucoside 5-O-glucoside-6'''-O-hydroxycinnamoyltransferase (EC 2.3.1.153), encoded by 1346615_._3_._peg_._841.
- 4-Coumaroyl-CoA + Delphin <-> CoA + Delphinidin 3-O-beta-D-glucoside 5-O-(6-coumaroyl-beta-D-glucoside) in the cytosol. hydroxycinnamoyl-CoA:anthocyanidin 3,5-diglucoside 5-O-glucoside-6'''-O-hydroxycinnamoyltransferase (EC 2.3.1.153), encoded by 1346615_._3_._peg_._841.
- Caffeoyl-CoA + Pelargonin <-> CoA + Pelargonidin 3-glucoside 5-caffeoylglucoside in the cytosol. hydroxycinnamoyl-CoA:anthocyanidin 3,5-diglucoside 5-O-glucoside-6'''-O-hydroxycinnamoyltransferase (EC 2.3.1.153), encoded by 1346615_._3_._peg_._841.
- 4-Coumaroyl-CoA + Cyanin <-> CoA + Cyanidin 3-O-beta-D-glucoside 5-O-(6-coumaroyl-beta-D-glucoside) in the cytosol. hydroxycinnamoyl-CoA:anthocyanidin 3,5-diglucoside 5-O-glucoside-6'''-O-hydroxycinnamoyltransferase (EC 2.3.1.153), encoded by 1346615_._3_._peg_._841.